Androgen and estrogen synthesis and metabolism in Homo sapiens
Subsystem of Th1_Cell_SpecificModel (HelikarLab/COMO), a genome-scale metabolic model of Homo sapiens. It holds 5 reactions and 5 genes.

1. Peroxidase, EC 1.11.1.7, 1.11.1.8, 1.11.2.2
   17Beta-Estradiol-3,4-Semiquinone + 2 H2O ⇌ Hydrogen Peroxide + 4-Hydroxyestradiol  (cytoplasm)
   Genes: MPO or TPO or PRDX6 or LPO or EPX

2. Peroxidase, EC 1.11.1.7, 1.11.1.8, 1.11.2.2
   17Beta-Estradiol-3,4-Semiquinone + 2 H2O ⇌ Hydrogen Peroxide + 4-Hydroxyestradiol  (lysosome)
   Genes: MPO or TPO or PRDX6 or LPO or EPX

3. Quinine 3-Monooxygenase, EC 1.14.13.67
   Estrone + H+ + NADPH + Oxygen → 2-Hydroxyestrone + H2O + NADP+  (cytoplasm)

4. Quinine 3-Monooxygenase, EC 1.14.13.67
   Estradiol + H+ + NADPH + Oxygen → H2O + 4-Hydroxyestradiol + NADP+  (cytoplasm)

5. Unspecific Monooxygenase, EC 1.14.14.1
   Estrone + H+ + NADPH + Oxygen → 16Alpha-Hydroxyestrone + H2O + NADP+  (cytoplasm)

Genes: MPO, TPO, PRDX6, LPO, EPX